One subsystem of Path2Models BMID000000140445, a genome-scale metabolic model of Puniceispirillum marinum (strain IMCC1322): 4 reactions and 6 genes.
The model assigns no subsystems; reactions are grouped by the KEGG pathway of their KEGG reaction, so a group may be only a fragment of its pathway. Arrows are two-way because the pipeline did not curate directions.

1. Glutathione: 15-HPETE oxidoreductase, EC 1.11.1.9
   15(S)-HPETE(1-) + 2 glutathione <-> glutathione disulfide(2-) + H2O + 15(S)-HETE(1-)  (intracellular)
   Genes: SAR116_2363

2. Glutathione: 5-HPETE oxidoreductase, EC 1.11.1.9
   2 glutathione + 5(S)-HPTE <-> glutathione disulfide(2-) + H2O + 5-hydroxy-6E,8Z,11Z,14Z-icosatetraenoate  (intracellular)
   Genes: SAR116_2363

3. (5-Glutamyl)-peptide:amino-acid 5-glutamyltransferase, EC 2.3.2.2
   H(+) + an L-amino acid + leukotriene C4 <-> 5-L-glutamyl amino acid + leukotriene D4  (intracellular)
   Genes: SAR116_1348 or MetaCyc_GI1I_1129_MONOMER or MetaCyc_GI1I_1368_MONOMER

4. R05055, EC 2.3.2.-, 2.3.2.2, 3.4.13.19, 3.4.14.6
   H2O + leukotriene D4 <-> leukotriene E4(1-) + glycine  (intracellular)
   Genes: MetaCyc_GI1I_765_MONOMER or MetaCyc_GI1I_1207_MONOMER

Genes: SAR116_2363, SAR116_1348, MetaCyc_GI1I_1129_MONOMER, MetaCyc_GI1I_1368_MONOMER, MetaCyc_GI1I_765_MONOMER, MetaCyc_GI1I_1207_MONOMER

Subsystem: Arachidonic acid metabolism